ecoli (jotech/gapseq): sulfolactate degradation III
Organism: an organism or community that the file does not name
8 reactions and 4 genes.

1. L-Aspartate:2-oxoglutarate aminotransferase, EC 2.6.1.1, 2.6.1.57, 2.6.1.27
   2-Oxoglutarate + L-Aspartate ⇌ L-Glutamate + Oxaloacetate  (cytosol)
   Genes: NP_415448.1 or NP_418478.1 or YP_026247.1
   KEGG R00355; MetaNetX MNXR96079

2. L-Phenylalanine:2-oxoglutarate aminotransferase, EC 2.6.1.1, 2.6.1.57, 2.6.1.27
   2-Oxoglutarate + L-Phenylalanine ⇌ L-Glutamate + Phenylpyruvate  (cytosol)
   Genes: NP_415448.1 or NP_418478.1 or YP_026247.1
   MetaNetX MNXR102631

3. L-Tyrosine:2-oxoglutarate aminotransferase, EC 2.6.1.1, 2.6.1.57, 2.6.1.27
   2-Oxoglutarate + L-Tyrosine ⇌ L-Glutamate + p-hydroxyphenylpyruvate  (cytosol)
   Genes: NP_415448.1 or NP_418478.1 or YP_026247.1
   KEGG R00734; MetaNetX MNXR105000

4. L-Cysteine:2-oxoglutarate aminotransferase, EC 2.6.1.1, 2.6.1.57, 2.6.1.27
   2-Oxoglutarate + L-Cysteine ⇌ L-Glutamate + Mercaptopyruvate  (cytosol)
   Genes: NP_415448.1 or NP_418478.1 or YP_026247.1
   KEGG R00895, R00896; MetaNetX MNXR96990

5. L-Cysteate:2-oxoglutarate aminotransferase, EC 2.6.1.1, 2.6.1.57, 2.6.1.27
   2-Oxoglutarate + L-Cysteate ⇌ L-Glutamate + 3-Sulfopyruvate  (cytosol)
   Genes: NP_415448.1 or NP_418478.1 or YP_026247.1
   KEGG R02433; MetaNetX MNXR95161

6. 3-Sulfino-L-alanine:2-oxoglutarate aminotransferase, EC 2.6.1.1, 2.6.1.57, 2.6.1.27
   2-Oxoglutarate + 3-Sulfinoalanine ⇌ L-Glutamate + 3-Sulfinopyruvate  (cytosol)
   Genes: NP_415448.1 or NP_418478.1 or YP_026247.1
   KEGG R02619; MetaNetX MNXR107620

7. L-erythro-4-Hydroxyglutamate:2-oxoglutarate aminotransferase, EC 2.6.1.1, 2.6.1.57, 2.6.1.27
   2-Oxoglutarate + (2S,4R)-2-amino-4-hydroxypentanedioate ⇌ L-Glutamate + (2R)-2-hydroxy-4-oxopentanedioate  (cytosol)
   Genes: NP_415448.1 or NP_418478.1 or YP_026247.1

8. L-cysteate bisulfite-lyase (deaminating), EC 4.4.1.25
   H2O + L-Cysteate → Pyruvate + NH3 + Sulfite  (cytosol)
   Genes: NP_416429.4
   KEGG R07634; MetaNetX MNXR111236

Genes: NP_415448.1, NP_418478.1, YP_026247.1, NP_416429.4